lipid IVA biosynthesis (2,3-diamino-2,3-dideoxy-D-glucopyranose-containing) in an organism or community that the file does not name
Subsystem of GCA_000018045.1 (dienerlab/2026_strain_course), a genome-scale metabolic model of an organism or community that the file does not name. It holds 5 reactions and 5 genes.

1. UDP-3-O-[(3R)-3-hydroxymyristoyl]-N-acetylglucosamine amidohydrolase, EC 3.5.1.108
   H2O + UDP-3-O-(beta-hydroxymyristoyl)-N-acetylglucosamine <-> Acetate + UDP-3-O-(beta-hydroxymyristoyl)-D-glucosamine  (cytosol)
   Genes: CP000822_1_2728
   KEGG R04587; MetaNetX MNXR105110

2. (3R)-3-hydroxymyristoyl-[acyl-carrier protein]:UDP-3-O-[(3R)-3-hydroxymyristoyl]-alpha-D-glucosamine N-acetyltransferase, EC 2.3.1.191
   UDP-3-O-(beta-hydroxymyristoyl)-D-glucosamine + HMA -> H+ + UDP-2,3-bis(3-hydroxytetradecanoyl)glucosamine + ACP  (cytosol)
   Genes: CP000822_1_2648
   KEGG R04550; MetaNetX MNXR105007

3. UDP-2,3-bis[(3R)-3-hydroxymyristoyl]-alpha-D-glucosamine 2,3-bis[(3R)-3-hydroxymyristoyl]-beta-D-glucosaminyl 1-phosphate phosphohydrolase, EC 3.6.1.54
   H2O + UDP-2,3-bis(3-hydroxytetradecanoyl)glucosamine -> 2 H+ + UMP + Lipid X  (cytosol)
   Genes: CP000822_1_2179
   KEGG R04549; MetaNetX MNXR105170

4. UDP-2,3-bis(3-hydroxytetradecanoyl)glucosamine:2,3-bis-(3-hydroxytetradecanoyl)-alpha-D-glucosaminyl-1-phosphate 2,3-bis(3-hydroxytetradecanoyl)-glucosaminyltransferase, EC 2.4.1.182
   UDP-2,3-bis(3-hydroxytetradecanoyl)glucosamine + Lipid X <-> UDP + Lipid A disaccharide  (cytosol)
   Genes: CP000822_1_2645
   KEGG R04606; MetaNetX MNXR101119

5. ATP:2,3,2',3'-tetrakis(3-hydroxytetradecanoyl)-D-glucosaminyl-beta-D-1,6-glucosaminyl-alpha-phosphate 4-O'-phosphotransferase, EC 2.7.1.130
   ATP + Lipid A disaccharide -> H+ + ADP + Lipid IV(A)  (cytosol)
   Genes: CP000822_1_1784
   KEGG R04657; MetaNetX MNXR104762